Path2Models BMID000000141252: Fatty acid elongation
Organism: Clostridium novyi (strain NT)
2 reactions and 3 genes.
The model assigns no subsystems; reactions are grouped by the KEGG pathway of their KEGG reaction, so a group may be only a fragment of its pathway. Arrows are two-way because the pipeline did not curate directions.

reaction | equation | compartment | EC | gene rule | PMID
butanoyl-CoA:acetyl-CoA C-butanoyltransferase | CoA + 3-oxohexanoyl-CoA <=> acetyl-CoA(4-) + butanoyl-CoA | intracellular | 2.3.1.155, 2.3.1.16, 2.3.1.9 | NT01CX_RS10320 or NT01CX_RS10635 | -
trans-Hex-2-enoyl-CoA reductase | H(+) + NADPH + trans-hex-2-enoyl-CoA <=> NADP(+) + hexanoyl-CoA | intracellular | 1.3.1.38, 1.3.1.8 | NT01CX_RS09995 | -

Genes: NT01CX_RS10320, NT01CX_RS10635, NT01CX_RS09995